Anthocyanin biosynthesis in Ligilactobacillus acidipiscis DSM 15836
Subsystem of Lactobacillus acidipiscis DSM 15836 (Tjmoutinho/Lactobacillus), a genome-scale metabolic model of Ligilactobacillus acidipiscis DSM 15836. It holds 6 reactions and 1 gene.
The model file names no subsystems; reactions are grouped by the subsystem or pathway that their identifiers have in BiGG, VMH, KEGG or MetaCyc, so a group may be only a fragment of its pathway.

1. hydroxycinnamoyl-CoA:anthocyanidin 3,5-diglucoside 5-O-glucoside-6'''-O-hydroxycinnamoyltransferase (rxn07670_c), EC 2.3.1.153
   4-Coumaroyl-CoA + Pelargonin <-> CoA + Pelargonidin 3-O-beta-D-glucoside 5-O-(6-coumaroyl-beta-D-glucoside)  (cytosol)
   Genes: 1423716_._3_._peg_._2334

2. hydroxycinnamoyl-CoA:anthocyanidin 3,5-diglucoside 5-O-glucoside-6'''-O-hydroxycinnamoyltransferase (rxn07721_c), EC 2.3.1.153
   Caffeoyl-CoA + Cyanin <-> CoA + Cyanidin 3-glucoside 5-caffeoylglucoside  (cytosol)
   Genes: 1423716_._3_._peg_._2334

3. hydroxycinnamoyl-CoA:anthocyanidin 3,5-diglucoside 5-O-glucoside-6'''-O-hydroxycinnamoyltransferase (rxn07734_c), EC 2.3.1.153
   Caffeoyl-CoA + Delphin <-> CoA + Delphinidin 3-glucoside 5-caffoyl-glucoside  (cytosol)
   Genes: 1423716_._3_._peg_._2334

4. hydroxycinnamoyl-CoA:anthocyanidin 3,5-diglucoside 5-O-glucoside-6'''-O-hydroxycinnamoyltransferase (rxn07673_c), EC 2.3.1.153
   4-Coumaroyl-CoA + Delphin <-> CoA + Delphinidin 3-O-beta-D-glucoside 5-O-(6-coumaroyl-beta-D-glucoside)  (cytosol)
   Genes: 1423716_._3_._peg_._2334

5. hydroxycinnamoyl-CoA:anthocyanidin 3,5-diglucoside 5-O-glucoside-6'''-O-hydroxycinnamoyltransferase (rxn07720_c), EC 2.3.1.153
   Caffeoyl-CoA + Pelargonin <-> CoA + Pelargonidin 3-glucoside 5-caffeoylglucoside  (cytosol)
   Genes: 1423716_._3_._peg_._2334

6. hydroxycinnamoyl-CoA:anthocyanidin 3,5-diglucoside 5-O-glucoside-6'''-O-hydroxycinnamoyltransferase (rxn07672_c), EC 2.3.1.153
   4-Coumaroyl-CoA + Cyanin <-> CoA + Cyanidin 3-O-beta-D-glucoside 5-O-(6-coumaroyl-beta-D-glucoside)  (cytosol)
   Genes: 1423716_._3_._peg_._2334